Pathway: C5-Branched dibasic acid metabolism - Streptococcus sp. KHUD_013
KEGG pathway stkk00660
Organism: Streptococcus sp. KHUD_013
Derived from the reference map by orthology, which does not show that the pathway is active here.
Only part of this genome's gene assignments is listed here.
Class: Metabolism > Carbohydrate metabolism

[Reactions]
Pyruvate => (S)-2-Acetolactate. (S)-2-Acetolactate + CO2 <=> 2 Pyruvate (R00226, EC 2.2.1.6). Catalysed by acetolactate synthase I/III small subunit: ilvN (ACOXXR_07885).
